936153.3 (emmamglass/PATHGENN): Pantothenate and CoA biosynthesis
Organism: Enterococcus faecalis 62
12 reactions and 11 genes.
The model file names no subsystems; reactions are grouped by the subsystem or pathway that their identifiers have in BiGG, VMH, KEGG or MetaCyc, so a group may be only a fragment of its pathway.
Gene identifiers with a prefix, such as efl:EF62_1657, appear to be sequence matches in KEGG and can belong to other species.

reaction | equation | compartment | EC | gene rule | PMID
Acetolactate Synthase | 2 Pyruvate + H+ -> ALCTT + CO2 | cytosol | 2.2.1.6 | efl:EF62_1657 | -
CoA:apo-[acyl-carrier-protein] pantetheinephosphotransferase | apo-ACP + CoA <-> Adenosine 3-5-bisphosphate + ACP | cytosol | 2.7.8.-, 2.7.8.7 | efl:EF62_1220 | -
ATP:pantothenate 4'-phosphotransferase | Pantetheine + ATP <-> Phosphopantetheine + ADP + H+ | cytosol | 2.7.1.33, 2.7.1.34 | efa:EF0168 | -
Pantetheine-Phosphate Adenylyltransferase | ATP + Phosphopantetheine -> PPi + Dephospho-CoA | cytosol | 2.7.7.3 | efa:EF2451 | -
Dephospho-Coa Kinase | ATP + Dephospho-CoA -> ADP + CoA + H+ | cytosol | 2.7.1.24 | efl:EF62_1254 | -
ATP:pantothenate 4'-phosphotransferase | N-Pantothenoylcysteine + ATP <-> ADP + H+ + (R)-4'-Phosphopantothenoyl-L-cysteine | cytosol | 2.7.1.33 | efa:EF0168 | -
N-[(R)-4'-Phosphopantothenoyl]-L-cysteine carboxy-lyase | (R)-4'-Phosphopantothenoyl-L-cysteine + H+ -> CO2 + Phosphopantetheine | cytosol | 4.1.1.36 | efl:EF62_2817 | -
3-CH3-2-OXOBUTANOATE-OH-CH3-XFER-RXN | H2O + 3-Methyl-2-oxobutanoate + 5-10-Methylenetetrahydrofolate <-> 2-Dehydropantoate + Tetrahydrofolate | cytosol | 2.1.2.11 | efa:EF1860 | -
(R)-Pantoate:NADP+ 2-oxidoreductase | Pantoate + NADP <-> NADPH + H+ + 2-Dehydropantoate | cytosol | 1.1.1.169 | efl:EF62_2033 or efl:EF62_2664 or efl:EF62_0814 | -
ATP:pantothenate 4-phosphotransferase | PAN [extracellular] + H2O [cytosol] + ATP [cytosol] -> ADP [cytosol] + Phosphate [cytosol] + H+ [cytosol] + PAN [cytosol] | several | - | - | -
ATP:pantothenate 4'-phosphotransferase | PAN + ATP <-> ADP + H+ + 4-phosphopantothenate | cytosol | 2.7.1.33 | efa:EF0168 | -
(R)-4'-Phosphopantothenate:L-Cysteine Ligase | 4-phosphopantothenate + CTP + L-Cysteine -> (R)-4'-Phosphopantothenoyl-L-cysteine + PPi + CMP + 2 H+ | cytosol | 6.3.2.5 | efl:EF62_2816 | -

Genes: efl:EF62_2816, efl:EF62_1657, efl:EF62_1220, efa:EF0168, efa:EF1860, efl:EF62_2033, efl:EF62_2664, efl:EF62_0814, efl:EF62_2817, efl:EF62_1254, efa:EF2451